Biosynthesis of nucleotide sugars - Acinetobacter haemolyticus
KEGG pathway ahl01250
Organism: Acinetobacter haemolyticus (Prokaryotes > Bacteria > other Gammaproteobacteria > Acinetobacter)
Derived from the reference map by orthology, which does not show that the pathway is active here.
Class: Pathway map

UDP-MurNAc biosynthesis, Fru-6P => UDP-MurNAc (module M00995, complete in this genome)
Step 1: D-Fructose 6-phosphate => D-Glucosamine 6-phosphate. L-Glutamine + D-Fructose 6-phosphate <=> L-Glutamate + D-Glucosamine 6-phosphate (R00768, EC 2.6.1.16). Catalysed by glutamine---fructose-6-phosphate transaminase (isomerizing): AHTJS_00385.
Step 2: D-Glucosamine 6-phosphate => alpha-D-Glucosamine 1-phosphate. alpha-D-Glucosamine 1-phosphate <=> D-Glucosamine 6-phosphate (R02060, EC 5.4.2.10). Catalysed by phosphoglucosamine mutase: AHTJS_00795.
Step 3: alpha-D-Glucosamine 1-phosphate => N-Acetyl-alpha-D-glucosamine 1-phosphate. Acetyl-CoA + alpha-D-Glucosamine 1-phosphate <=> CoA + N-Acetyl-alpha-D-glucosamine 1-phosphate (R05332, EC 2.3.1.157). Catalysed by bifunctional UDP-N-acetylglucosamine pyrophosphorylase / glucosamine-1-phosphate N-acetyltransferase: AHTJS_00390.
Step 4: N-Acetyl-alpha-D-glucosamine 1-phosphate => UDP-N-acetyl-alpha-D-glucosamine. UTP + N-Acetyl-alpha-D-glucosamine 1-phosphate <=> Diphosphate + UDP-N-acetyl-alpha-D-glucosamine (R00416, EC 2.7.7.23). Catalysed by bifunctional UDP-N-acetylglucosamine pyrophosphorylase / glucosamine-1-phosphate N-acetyltransferase: AHTJS_00390.
Step 5: UDP-N-acetyl-alpha-D-glucosamine => UDP-N-acetyl-3-(1-carboxyvinyl)-D-glucosamine. Phosphoenolpyruvate + UDP-N-acetyl-alpha-D-glucosamine <=> UDP-N-acetyl-3-(1-carboxyvinyl)-D-glucosamine + Orthophosphate (R00660, EC 2.5.1.7). Catalysed by UDP-N-acetylglucosamine 1-carboxyvinyltransferase: AHTJS_12925.
Step 6: UDP-N-acetyl-3-(1-carboxyvinyl)-D-glucosamine => UDP-N-acetylmuramate. UDP-N-acetylmuramate + NAD+ <=> UDP-N-acetyl-3-(1-carboxyvinyl)-D-glucosamine + NADH + H+ (R03191, EC 1.3.1.98). Catalysed by UDP-N-acetylmuramate dehydrogenase: AHTJS_07160. Alternatively: UDP-N-acetylmuramate + NADP+ <=> UDP-N-acetyl-3-(1-carboxyvinyl)-D-glucosamine + NADPH + H+ (R03192, EC 1.3.1.98). Catalysed by UDP-N-acetylmuramate dehydrogenase: AHTJS_07160.

CMP-KDO biosynthesis, ribulose-5P => CMP-KDO (module M00063, complete in this genome)
Step 1: D-Ribulose 5-phosphate => D-Arabinose 5-phosphate. D-Arabinose 5-phosphate <=> D-Ribulose 5-phosphate (R01530, EC 5.3.1.13). Catalysed by arabinose-5-phosphate isomerase: AHTJS_05145.
Step 2: D-Arabinose 5-phosphate => 3-Deoxy-D-manno-octulosonate 8-phosphate. 3-Deoxy-D-manno-octulosonate 8-phosphate + Orthophosphate <=> Phosphoenolpyruvate + D-Arabinose 5-phosphate + H2O (R03254, EC 2.5.1.55). Catalysed by 2-dehydro-3-deoxyphosphooctonate aldolase (KDO 8-P synthase): AHTJS_08280.
Step 3: 3-Deoxy-D-manno-octulosonate 8-phosphate => 3-Deoxy-D-manno-octulosonate. 3-Deoxy-D-manno-octulosonate 8-phosphate + H2O <=> 3-Deoxy-D-manno-octulosonate + Orthophosphate (R03350, EC 3.1.3.45). Catalysed by 3-deoxy-D-manno-octulosonate 8-phosphate phosphatase (KDO 8-P phosphatase): AHTJS_05150.
Step 4: 3-Deoxy-D-manno-octulosonate => CMP-3-deoxy-D-manno-octulosonate. CTP + 3-Deoxy-D-manno-octulosonate <=> Diphosphate + CMP-3-deoxy-D-manno-octulosonate (R03351, EC 2.7.7.38). Catalysed by 3-deoxy-manno-octulosonate cytidylyltransferase (CMP-KDO synthetase): AHTJS_08710.

UDP-L-FucNAc biosynthesis, UDP-GlcNAc => UDP-L-FucNAc (module M00923, complete in this genome)
Step 1: UDP-N-acetyl-alpha-D-glucosamine => UDP-2-acetamido-2,6-dideoxy-beta-L-arabino-hexos-4-ulose. UDP-N-acetyl-alpha-D-glucosamine <=> UDP-2-acetamido-2,6-dideoxy-beta-L-arabino-hexos-4-ulose + H2O (R09697, EC 4.2.1.115). Catalysed by UDP-N-acetylglucosamine 4,6-dehydratase: AHTJS_16410.
Step 2: UDP-2-acetamido-2,6-dideoxy-beta-L-arabino-hexos-4-ulose <=> UDP-2-acetamido-2,6-dideoxy-beta-L-lyxo-4-hexulose (R12553, EC 1.1.1.367). Catalysed by UDP-2-acetamido-2,6-beta-L-arabino-hexul-4-ose reductase: AHTJS_16405.
Step 3: UDP-2-acetamido-2,6-dideoxy-beta-L-lyxo-4-hexulose => UDP-2-acetamido-2,6-dideoxy-beta-L-talose. UDP-2-acetamido-2,6-dideoxy-beta-L-lyxo-4-hexulose + NADPH + H+ <=> UDP-2-acetamido-2,6-dideoxy-beta-L-talose + NADP+ (R12552, EC 1.1.1.367). Catalysed by UDP-2-acetamido-2,6-beta-L-arabino-hexul-4-ose reductase: AHTJS_16405.
Step 4: UDP-2-acetamido-2,6-dideoxy-beta-L-talose <=> UDP-N-acetyl-beta-L-fucosamine (R10676, EC 5.1.3.28). Catalysed by UDP-N-acetyl-L-fucosamine synthase: AHTJS_16400.

UDP-MurNAc biosynthesis, anhMurNAc => UDP-MurNAc (module M00996, complete in this genome)
Step 1: 1,6-Anhydro-N-acetyl-beta-muramate => N-Acetylmuramic acid 6-phosphate. ATP + 1,6-Anhydro-N-acetyl-beta-muramate + H2O <=> ADP + N-Acetylmuramic acid 6-phosphate (R12755, EC 2.7.1.170). Catalysed by anhydro-N-acetylmuramic acid kinase: AHTJS_00070.
Step 2: N-Acetylmuramic acid 6-phosphate => N-Acetylmuramate. N-Acetylmuramic acid 6-phosphate + H2O <=> N-Acetylmuramate + Orthophosphate (R11785, EC 3.1.3.105). Catalysed by N-acetyl-D-muramate 6-phosphate phosphatase: AHTJS_16535.
Step 3: N-Acetylmuramate => N-Acetylmuramic acid alpha-1-phosphate. N-Acetylmuramate + ATP <=> N-Acetylmuramic acid alpha-1-phosphate + ADP (R11024, EC 2.7.1.221). Catalysed by N-acetylmuramate 1-kinase: AHTJS_08755.
Step 4: N-Acetylmuramic acid alpha-1-phosphate => UDP-N-acetylmuramate. N-Acetylmuramic acid alpha-1-phosphate + UTP <=> UDP-N-acetylmuramate + Diphosphate (R11025, EC 2.7.7.99). Catalysed by N-acetyl-alpha-D-muramate 1-phosphate uridylyltransferase: AHTJS_08750.

UDP-Glc biosynthesis, Glc => UDP-Glc (module M00549, partly present)
Step 1: alpha-D-Glucose => alpha-D-Glucose 6-phosphate. Reaction R01786 or R02189. No gene is listed for this step.
Step 2: alpha-D-Glucose 6-phosphate => D-Glucose 1-phosphate. D-Glucose 1-phosphate <=> alpha-D-Glucose 6-phosphate (R00959, EC 5.4.2.2). Catalysed by phosphomannomutase / phosphoglucomutase: AHTJS_11890.
Step 3: D-Glucose 1-phosphate => UDP-glucose. UTP + D-Glucose 1-phosphate <=> Diphosphate + UDP-glucose (R00289, EC 2.7.7.9). Catalysed by UTP--glucose-1-phosphate uridylyltransferase: AHTJS_16370.

UDP-QuiNAc biosynthesis, UDP-GlcNAc => UDP-QuiNAc (module M01009, partly present)
Step 1: UDP-N-acetyl-alpha-D-glucosamine => UDP-2-acetamido-4-dehydro-2,6-dideoxyglucose. Reaction R10266. No gene is listed for this step.
Step 2: UDP-2-acetamido-4-dehydro-2,6-dideoxyglucose => UDP-2-acetamido-2,6-dideoxy-alpha-D-glucose. UDP-2-acetamido-4-dehydro-2,6-dideoxyglucose + NADPH + H+ <=> UDP-2-acetamido-2,6-dideoxy-alpha-D-glucose + NADP+ (R12556, EC 1.1.1.426). Catalysed by UDP-N-acetyl-alpha-D-quinovosamine dehydrogenase: AHTJS_16390. Alternatively: UDP-2-acetamido-4-dehydro-2,6-dideoxyglucose + NADH + H+ <=> UDP-2-acetamido-2,6-dideoxy-alpha-D-glucose + NAD+ (R12760, EC 1.1.1.426). Catalysed by UDP-N-acetyl-alpha-D-quinovosamine dehydrogenase: AHTJS_16390.

Further reactions
* D-Mannose 6-phosphate <=> D-Mannose 1-phosphate (R01818, EC 5.4.2.8). Catalysed by phosphomannomutase: AHTJS_16350; phosphomannomutase / phosphoglucomutase: AHTJS_11890.
* UDP-glucose => UDP-glucuronate. UDP-glucose + H2O + 2 NAD+ <=> UDP-glucuronate + 2 NADH + 2 H+ (R00286, EC 1.1.1.22). Catalysed by UDPglucose 6-dehydrogenase: AHTJS_02900, AHTJS_16365, AHTJS_16435.
* UDP-N-acetyl-alpha-D-glucosamine <=> UDP-N-acetyl-D-mannosamine (R00420, EC 5.1.3.14). Catalysed by UDP-N-acetylglucosamine 2-epimerase (non-hydrolysing): AHTJS_16450.
* UDP-glucose <=> UDP-alpha-D-galactose (R00291, EC 5.1.3.2). Catalysed by UDP-glucose 4-epimerase: AHTJS_07340, AHTJS_16355.
* alpha-D-Glucose 6-phosphate <=> D-Fructose 6-phosphate (R13199, EC 5.3.1.9). Catalysed by glucose-6-phosphate isomerase: AHTJS_16360.
* N-Acetyl-D-glucosamine => N-Acetyl-alpha-D-glucosamine 1-phosphate. N-Acetyl-D-glucosamine + ATP <=> N-Acetyl-alpha-D-glucosamine 1-phosphate + ADP (R08968, EC 2.7.1.162, 2.7.1.-). Catalysed by N-acetylmuramate 1-kinase: AHTJS_08755.

Modules complete in this genome
* CMP-KDO biosynthesis, ribulose-5P => CMP-KDO (M00063)
* UDP-L-FucNAc biosynthesis, UDP-GlcNAc => UDP-L-FucNAc (M00923)
* UDP-GlcNAc biosynthesis, prokaryotes, Fru-6P => UDP-GlcNAc (M00909)
* UDP-MurNAc biosynthesis, Fru-6P => UDP-MurNAc (M00995)
* UDP-MurNAc biosynthesis, anhMurNAc => UDP-MurNAc (M00996)
